Amino sugar and nucleotide sugar metabolism - Microbulbifer sp. CNSA002
KEGG pathway mcns00520
Organism: Microbulbifer sp. CNSA002 (Prokaryotes > Bacteria > other Gammaproteobacteria > Microbulbifer)
The steps and any description are KEGG's general ones. This genome's genes are matched to them by orthology.
Only part of this genome's gene assignments is listed here.
Class: Metabolism > Glycan biosynthesis and metabolism

UDP-MurNAc biosynthesis, Fru-6P => UDP-MurNAc (module M00995, complete in this genome)
1. D-Fructose 6-phosphate => D-Glucosamine 6-phosphate. L-Glutamine + D-Fructose 6-phosphate <=> L-Glutamate + D-Glucosamine 6-phosphate (R00768, EC 2.6.1.16). Catalysed by glutamine---fructose-6-phosphate transaminase (isomerizing): nagB-II (ACG1BZ_18490), glmS (ACG1BZ_23150).
2. D-Glucosamine 6-phosphate <=> alpha-D-Glucosamine 1-phosphate. alpha-D-Glucosamine 1-phosphate <=> D-Glucosamine 6-phosphate (R02060, EC 5.4.2.10). Catalysed by phosphoglucosamine mutase: glmM (ACG1BZ_19300).
3. alpha-D-Glucosamine 1-phosphate => N-Acetyl-alpha-D-glucosamine 1-phosphate. Acetyl-CoA + alpha-D-Glucosamine 1-phosphate <=> CoA + N-Acetyl-alpha-D-glucosamine 1-phosphate (R05332, EC 2.3.1.157). Catalysed by bifunctional UDP-N-acetylglucosamine pyrophosphorylase / glucosamine-1-phosphate N-acetyltransferase: glmU (ACG1BZ_23175).
4. N-Acetyl-alpha-D-glucosamine 1-phosphate => UDP-N-acetyl-alpha-D-glucosamine. UTP + N-Acetyl-alpha-D-glucosamine 1-phosphate <=> Diphosphate + UDP-N-acetyl-alpha-D-glucosamine (R00416, EC 2.7.7.23). Catalysed by bifunctional UDP-N-acetylglucosamine pyrophosphorylase / glucosamine-1-phosphate N-acetyltransferase: glmU.
5. UDP-N-acetyl-alpha-D-glucosamine => UDP-N-acetyl-3-(1-carboxyvinyl)-D-glucosamine. Phosphoenolpyruvate + UDP-N-acetyl-alpha-D-glucosamine <=> UDP-N-acetyl-3-(1-carboxyvinyl)-D-glucosamine + Orthophosphate (R00660, EC 2.5.1.7). Catalysed by UDP-N-acetylglucosamine 1-carboxyvinyltransferase: murA (ACG1BZ_18125).
6. UDP-N-acetyl-3-(1-carboxyvinyl)-D-glucosamine => UDP-N-acetylmuramate. UDP-N-acetylmuramate + NAD+ <=> UDP-N-acetyl-3-(1-carboxyvinyl)-D-glucosamine + NADH + H+ (R03191, EC 1.3.1.98). Catalysed by UDP-N-acetylmuramate dehydrogenase: murB (ACG1BZ_10980). Alternatively: UDP-N-acetylmuramate + NADP+ <=> UDP-N-acetyl-3-(1-carboxyvinyl)-D-glucosamine + NADPH + H+ (R03192, EC 1.3.1.98). Catalysed by UDP-N-acetylmuramate dehydrogenase: murB.

UDP-MurNAc biosynthesis, anhMurNAc => UDP-MurNAc (module M00996, complete in this genome)
1. 1,6-Anhydro-N-acetyl-beta-muramate => N-Acetylmuramic acid 6-phosphate. ATP + 1,6-Anhydro-N-acetyl-beta-muramate + H2O <=> ADP + N-Acetylmuramic acid 6-phosphate (R12755, EC 2.7.1.170). Catalysed by anhydro-N-acetylmuramic acid kinase: ACG1BZ_02465.
2. N-Acetylmuramic acid 6-phosphate => N-Acetylmuramate. N-Acetylmuramic acid 6-phosphate + H2O <=> N-Acetylmuramate + Orthophosphate (R11785, EC 3.1.3.105). Catalysed by N-acetyl-D-muramate 6-phosphate phosphatase: ACG1BZ_15935.
3. N-Acetylmuramate => N-Acetylmuramic acid alpha-1-phosphate. N-Acetylmuramate + ATP <=> N-Acetylmuramic acid alpha-1-phosphate + ADP (R11024, EC 2.7.1.221). Catalysed by N-acetylmuramate 1-kinase: ACG1BZ_02275.
4. N-Acetylmuramic acid alpha-1-phosphate => UDP-N-acetylmuramate. N-Acetylmuramic acid alpha-1-phosphate + UTP <=> UDP-N-acetylmuramate + Diphosphate (R11025, EC 2.7.7.99). Catalysed by N-acetyl-alpha-D-muramate 1-phosphate uridylyltransferase: ACG1BZ_02280.

UDP-Glc biosynthesis, Glc => UDP-Glc (module M00549, complete in this genome)
1. alpha-D-Glucose => alpha-D-Glucose 6-phosphate. ATP + alpha-D-Glucose <=> ADP + alpha-D-Glucose 6-phosphate (R01786, EC 2.7.1.2). Catalysed by glucokinase: glk (ACG1BZ_20945).
2. alpha-D-Glucose 6-phosphate <=> D-Glucose 1-phosphate. D-Glucose 1-phosphate <=> alpha-D-Glucose 6-phosphate (R00959, EC 5.4.2.2). Catalysed by phosphomannomutase / phosphoglucomutase: ACG1BZ_22880.
3. D-Glucose 1-phosphate <=> UDP-glucose. UTP + D-Glucose 1-phosphate <=> Diphosphate + UDP-glucose (R00289, EC 2.7.7.9). Catalysed by UTP--glucose-1-phosphate uridylyltransferase: galU (ACG1BZ_02850).

GDP-Man biosynthesis, Fru-6P => GDP-Man (module M01000, complete in this genome)
1. D-Fructose 6-phosphate <=> D-Mannose 6-phosphate. D-Mannose 6-phosphate <=> D-Fructose 6-phosphate (R00772, EC 5.3.1.8). Catalysed by mannose-1-phosphate guanylyltransferase / mannose-6-phosphate isomerase: ACG1BZ_02820.
2. D-Mannose 6-phosphate <=> D-Mannose 1-phosphate (R01818, EC 5.4.2.8). Catalysed by phosphomannomutase: ACG1BZ_02855; phosphomannomutase / phosphoglucomutase: ACG1BZ_22880.
3. D-Mannose 1-phosphate <=> GDP-mannose. GTP + D-Mannose 1-phosphate <=> Diphosphate + GDP-mannose (R00885, EC 2.7.7.13). Catalysed by mannose-1-phosphate guanylyltransferase / mannose-6-phosphate isomerase: ACG1BZ_02820.

Further reactions
UDP-glucose => UDP-glucuronate. UDP-glucose + H2O + 2 NAD+ <=> UDP-glucuronate + 2 NADH + 2 H+ (R00286, EC 1.1.1.22). Catalysed by UDPglucose 6-dehydrogenase: ACG1BZ_21180.
UDP-glucose <=> UDP-alpha-D-galactose (R00291, EC 5.1.3.2). Catalysed by UDP-glucose 4-epimerase: galE (ACG1BZ_02240), ACG1BZ_23200.
N-Acetyl-D-glucosamine 6-phosphate => D-Glucosamine 6-phosphate. N-Acetyl-D-glucosamine 6-phosphate + H2O <=> D-Glucosamine 6-phosphate + Acetate (R02059, EC 3.5.1.25). Catalysed by N-acetylglucosamine-6-phosphate deacetylase: nagA (ACG1BZ_18485).
N-Acetyl-D-glucosamine => N-Acetyl-alpha-D-glucosamine 1-phosphate. N-Acetyl-D-glucosamine + ATP <=> N-Acetyl-alpha-D-glucosamine 1-phosphate + ADP (R08968, EC 2.7.1.162, 2.7.1.-). Catalysed by N-acetylmuramate 1-kinase: ACG1BZ_02275.
Chitobiose => N-Acetyl-D-glucosamine. Chitobiose + H2O <=> 2 N-Acetyl-D-glucosamine (R00022, EC 3.2.1.52). Catalysed by beta-N-acetylhexosaminidase: nagZ (ACG1BZ_14470).
alpha-D-Glucose 6-phosphate <=> beta-D-Fructose 6-phosphate (R02740, EC 5.3.1.9). Catalysed by glucose-6-phosphate isomerase: pgi (ACG1BZ_04420).
alpha-D-Glucose 6-phosphate <=> D-Fructose 6-phosphate (R13199, EC 5.3.1.9). Catalysed by glucose-6-phosphate isomerase: pgi.
D-Glucose 1-phosphate => dTDP-glucose. dTTP + D-Glucose 1-phosphate <=> Diphosphate + dTDP-glucose (R02328, EC 2.7.7.24). Catalysed by glucose-1-phosphate thymidylyltransferase: rfbA (ACG1BZ_04210).
UDP-glucose => UDP-6-sulfoquinovose. UDP-glucose + Sulfite <=> UDP-6-sulfoquinovose + H2O (R05775, EC 3.13.1.1). Catalysed by UDP-sulfoquinovose synthase: ACG1BZ_04625, ACG1BZ_23205.
D-Fructose => D-Fructose 6-phosphate. ATP + D-Fructose <=> ADP + D-Fructose 6-phosphate (R00760, EC 2.7.1.4). Catalysed by fructokinase: ACG1BZ_07215.

Modules complete in this genome
UDP-Glc biosynthesis, Glc => UDP-Glc (M00549)
UDP-GlcNAc biosynthesis, prokaryotes, Fru-6P => UDP-GlcNAc (M00909)
UDP-MurNAc biosynthesis, Fru-6P => UDP-MurNAc (M00995)
UDP-MurNAc biosynthesis, anhMurNAc => UDP-MurNAc (M00996)
GDP-Man biosynthesis, Fru-6P => GDP-Man (M01000)
